AGORA2 Escherichia coli p0305293 9: Purine synthesis
Organism: Escherichia coli p0305293 9
13 reactions and 12 genes.

reaction | equation | compartment | EC | gene rule | PMID
adenylsuccinate lyase | N6-(1,2-Dicarboxyethyl)-AMP ⇌ AMP + Fumarate | cytosol | 4.3.2.2 | ECP03052939_RS06255 | -
adenylosuccinate lyase | (S)-2-[5-Amino-1-(5-phospho-D-ribosyl)imidazole-4-carboxamido]succinate ⇌ 5-Amino-1-(5-Phospho-D-ribosyl)imidazole-4-carboxamide + Fumarate | cytosol | 4.3.2.2 | ECP03052939_RS06255 | -
Phosphoribosylaminoimidazolecarboxamide Formyltransferase | 10-Formyltetrahydrofolate + 5-Amino-1-(5-Phospho-D-ribosyl)imidazole-4-carboxamide ⇌ 5-Formamido-1-(5-phospho-D-ribosyl)imidazole-4-carboxamide + 5,6,7,8-Tetrahydrofolate | cytosol | 2.1.2.3 | 1116097.3.4112_12.peg | -
IMP Cyclohydrolase | H2O + IMP ⇌ 5-Formamido-1-(5-phospho-D-ribosyl)imidazole-4-carboxamide | cytosol | 2.1.2.3, 3.5.4.10 | 1116097.3.4112_12.peg | -
Glutamine Phosphoribosyldiphosphate Amidotransferase | L-glutamine + H2O + 5-Phospho-alpha-D-ribose 1-diphosphate → L-glutamate + Diphosphate + 5-Phospho-beta-D-ribosylamine | cytosol | 2.4.2.14 | 1116097.3.2393.peg | -
phosphoribosylglycinamide synthetase | ATP + Glycine + 5-Phospho-beta-D-ribosylamine → ADP + N1-(5-Phospho-D-ribosyl)glycinamide + H+ + phosphate | cytosol | 6.3.4.13 | 1116097.3.4111.peg | -
phosphoribosylglycinamide formyltransferase, irreversible | 10-Formyltetrahydrofolate + N1-(5-Phospho-D-ribosyl)glycinamide → N2-Formyl-N1-(5-phospho-D-ribosyl)glycinamide + H+ + 5,6,7,8-Tetrahydrofolate | cytosol | 2.1.2.2 | 1116097.3.1945_4.peg or 1116097.3.2558_3.peg | -
Phosphoribosylformylglycinamidine Synthase | ATP + N2-Formyl-N1-(5-phospho-D-ribosyl)glycinamide + L-glutamine + H2O → ADP + 2-(Formamido)-N1-(5-phospho-D-ribosyl)acetamidine + L-glutamate + H+ + phosphate | cytosol | 6.3.5.3 | 1116097.3.2619_5_6.peg or 1116097.3.2619_5_6.peg | -
phosphoribosylaminoimidazole synthase | ATP + 2-(Formamido)-N1-(5-phospho-D-ribosyl)acetamidine → ADP + 5-amino-1-(5-phospho-D-ribosyl)imidazole + 2 H+ + phosphate | cytosol | 6.3.3.1 | 1116097.3.2557_8.peg | -
Phosphoribosylaminoimidazole carboxylase | 5-amino-1-(5-phospho-D-ribosyl)imidazole + ATP + Bicarbonate → 5-amino-1-(5-phospho-D-ribosyl)imidazole-4-carboxylate + ADP + H+ + phosphate | cytosol | 4.1.1.21 | 1116097.3.501_9.peg | -
phosphoribosylaminoimidazolesuccinocarboxamide synthase | 5-amino-1-(5-phospho-D-ribosyl)imidazole-4-carboxylate + L-aspartate + ATP → (S)-2-[5-Amino-1-(5-phospho-D-ribosyl)imidazole-4-carboxamido]succinate + ADP + H+ + phosphate | cytosol | 6.3.2.6 | 1116097.3.2531_10.peg | -
GAR transformylase-T | ATP + Formate + N1-(5-Phospho-D-ribosyl)glycinamide → ADP + N2-Formyl-N1-(5-phospho-D-ribosyl)glycinamide + H+ + phosphate | cytosol | 2.1.2.- | ECP03052939_RS10085 | -
Insosine Kinase | ATP + Inosine → ADP + H+ + IMP | cytosol | 2.7.1.73 | ECP03052939_RS02375 | -